Pathway: Carbon fixation in photosynthetic organisms - Archaeoglobus fulgidus DSM 4304
KEGG pathway afu00710
Organism: Archaeoglobus fulgidus DSM 4304 (Prokaryotes > Archaea > Methanobacteriota > Archaeoglobus)
Derived from the reference map by orthology, which does not show that the pathway is active here.
Class: Metabolism > Energy metabolism

[CAM (Crassulacean acid metabolism), dark (module M00168, complete in this genome)]
1) Phosphoenolpyruvate + CO2 => Oxaloacetate. Orthophosphate + Oxaloacetate <=> H2O + Phosphoenolpyruvate + CO2 (R00345, EC 4.1.1.31). Catalysed by phosphoenolpyruvate carboxylase: AF_1486.
2) Oxaloacetate => (S)-Malate. (S)-Malate + NAD+ <=> Oxaloacetate + NADH + H+ (R00342, EC 1.1.1.37). Catalysed by malate dehydrogenase: AF_0855.

[Further reactions]
  CO2 + D-Ribulose 1,5-bisphosphate => 3-Phospho-D-glycerate. D-Ribulose 1,5-bisphosphate + CO2 + H2O <=> 2 3-Phospho-D-glycerate (R00024, EC 4.1.1.39). Catalysed by ribulose-bisphosphate carboxylase large chain: AF_1638.
  3-Phospho-D-glycerate => 3-Phospho-D-glyceroyl phosphate. ATP + 3-Phospho-D-glycerate <=> ADP + 3-Phospho-D-glyceroyl phosphate (R01512, EC 2.7.2.3). Catalysed by phosphoglycerate kinase: AF_1146.
  3-Phospho-D-glyceroyl phosphate => D-Glyceraldehyde 3-phosphate. D-Glyceraldehyde 3-phosphate + Orthophosphate + NAD+ <=> 3-Phospho-D-glyceroyl phosphate + NADH + H+ (R01061, EC 1.2.1.59). Catalysed by glyceraldehyde-3-phosphate dehydrogenase (NAD(P)+) (phosphorylating): AF_1732.
  3-Phospho-D-glyceroyl phosphate => D-Glyceraldehyde 3-phosphate. D-Glyceraldehyde 3-phosphate + Orthophosphate + NADP+ <=> 3-Phospho-D-glyceroyl phosphate + NADPH + H+ (R01063, EC 1.2.1.59). Catalysed by glyceraldehyde-3-phosphate dehydrogenase (NAD(P)+) (phosphorylating): AF_1732.
  D-Glyceraldehyde 3-phosphate <=> Glycerone phosphate (R01015, EC 5.3.1.1). Catalysed by triosephosphate isomerase (TIM): AF_1304.
  D-Glyceraldehyde 3-phosphate + Glycerone phosphate => D-Fructose 1,6-bisphosphate. D-Fructose 1,6-bisphosphate <=> Glycerone phosphate + D-Glyceraldehyde 3-phosphate (R01068, EC 4.1.2.13). Catalysed by fructose-bisphosphate aldolase, class I: AF_0230.
  D-Erythrose 4-phosphate + Glycerone phosphate => Sedoheptulose 1,7-bisphosphate. Sedoheptulose 1,7-bisphosphate <=> Glycerone phosphate + D-Erythrose 4-phosphate (R01829, EC 4.1.2.13). Catalysed by fructose-bisphosphate aldolase, class I: AF_0230.
  D-Ribose 5-phosphate <=> D-Ribulose 5-phosphate (R01056, EC 5.3.1.6). Catalysed by ribose 5-phosphate isomerase A: AF_0943.

[Modules complete in this genome]
  CAM (Crassulacean acid metabolism), dark (M00168)
